Transport, Outer Membrane in an organism or community that the file does not name
Subsystem of NT5013 (franciscozorrilla/melanie_screen_GEMs), a genome-scale metabolic model of an organism or community that the file does not name. It holds 17 reactions and 1 gene.
The model file names no subsystems; reactions are grouped by the subsystem or pathway that their identifiers have in BiGG, VMH, KEGG or MetaCyc, so a group may be only a fragment of its pathway.

- 3-Methylbutanoic acid [extracellular space] <-> 3-Methylbutanoic acid [periplasm]. 3-methylbutanoic acid transport via diffusion (extracellular to periplasm), encoded by NZ_CABKNR010000011_1_549.
- 4-Hydroxybenzaldehyde [extracellular space] <-> 4-Hydroxybenzaldehyde [periplasm]. 4-hydroxybenzaldehyde transport via diffusion (extracellular to periplasm), encoded by NZ_CABKNR010000011_1_549.
- 4-Hydroxybenzoate [extracellular space] <-> 4-Hydroxybenzoate [periplasm]. 4-Hydroxybenzoate transport (extracellular), encoded by NZ_CABKNR010000011_1_549.
- Arsenate [extracellular space] <-> Arsenate [periplasm]. Arsenate transporter (extracellular to periplasm), encoded by NZ_CABKNR010000011_1_549.
- Butanol [extracellular space] <-> Butanol [periplasm]. Butanol transport via diffusion (extracellular to periplasm), encoded by NZ_CABKNR010000011_1_549.
- Benzyl alcohol [periplasm] <-> Benzyl alcohol [extracellular space]. Benzyl alcohol transport via diffusion (extraorganism to periplasm), encoded by NZ_CABKNR010000011_1_549.
- Chromate [extracellular space] <-> Chromate [periplasm]. Cromate transport via diffusion (extracellular to periplasm), encoded by NZ_CABKNR010000011_1_549.
- Guanine [extracellular space] <-> Guanine [periplasm]. Guanine transport via diffusion (extracellular to periplasm), encoded by NZ_CABKNR010000011_1_549.
- Bicarbonate [extracellular space] <-> Bicarbonate [periplasm]. Bicarbonate transport via diffusion (extracellular to periplasm), no gene assigned.
- L-Cysteate [extracellular space] <-> L-Cysteate [periplasm]. L-cysteate transport via ABC system  (extracellular to periplasm), encoded by NZ_CABKNR010000011_1_549.
- Maltohexaose [extracellular space] -> Maltohexaose [periplasm]. Maltohexaose transport via diffusion (extracellular to periplasm) irreversible, no gene assigned.
- Maltose [extracellular space] -> Maltose [periplasm]. MaltoseMaltotriose transport via diffusion (extracellular to periplasm) irreversible, no gene assigned.
- Maltotriose [extracellular space] -> Maltotriose [periplasm]. Maltotriose transport via diffusion (extracellular to periplasm) irreversible, no gene assigned.
- Nitrogen [extracellular space] <-> Nitrogen [periplasm]. Nitrogen exchange, diffusion (extra-organism to periplasm), encoded by NZ_CABKNR010000011_1_549.
- Oxalate [extracellular space] <-> Oxalate [periplasm]. Oxalate:Formate antiporter (extracellular to periplasm), encoded by NZ_CABKNR010000011_1_549.
- H+ [periplasm] + Salmochelin-S4-Fe-III [extracellular space] -> H+ [cytosol] + Salmochelin-S4-Fe-III [periplasm]. Salmochelin S4 Fe III transport via ton system extracellular, no gene assigned.
- Toluene [extracellular space] <-> Toluene [periplasm]. Toluene  outer membrane porin transport, encoded by NZ_CABKNR010000011_1_549.